UDP-N-acetyl-alpha-D-mannosaminouronate biosynthesis in an organism or community that the file does not name
Subsystem of GCA_900200035.1 (dienerlab/2026_strain_course), a genome-scale metabolic model of an organism or community that the file does not name. It holds 4 reactions and 2 genes.

reaction | equation | compartment | EC | gene rule | PMID
UDP-N-acetyl-D-glucosamine 2-epimerase | H2O + UDP-N-acetylglucosamine => UDP + N-Acetyl-D-mannosamine | cytosol | 5.1.3.14 | FZTC01000007_1_31 | -
UDP-N-acetyl-D-glucosamine 2-epimerase | UDP-N-acetylglucosamine <=> UDP-N-acetyl-D-mannosamine | cytosol | 5.1.3.14 | FZTC01000007_1_31 | -
N-acetyl-D-mannosamine N-acetylmannosaminohydrolase | H2O + UDP-N-acetyl-D-mannosamine => UDP + N-Acetyl-D-mannosamine | cytosol | 5.1.3.14 | FZTC01000007_1_31 | -
UDP-N-acetyl-D-mannosamine:NAD+ 1-oxidoreductase | H2O + 2 NAD + UDP-N-acetyl-D-mannosamine <=> 3 H+ + 2 NADH + UDP-N-acetyl-D-mannosaminouronate | cytosol | 1.1.1.336 | FZTC01000007_1_32 | -